AGORA2 Lactobacillus jensenii 1153: genome-scale metabolic model of Lactobacillus jensenii 1153 (version 2.01)
AGORA2 reconstructs the metabolism of human-associated microbes: drafts from KBase/ModelSEED refined with the DEMETER pipeline (Heinken et al. 2023, PMID 36658342).

The model has 980 reactions, 907 metabolites and 461 genes. Metabolites by compartment: cytoplasm 773, extracellular 134.
Reactions are grouped by the subsystem they have in other AGORA2 strains.

Subsystems (reactions, genes):
- Exchange/demand reaction: 144, 102
- Transport, extracellular: 137, 84
- Fatty acid synthesis: 97, 2
- Glycerophospholipid metabolism: 92, 13
- Cell wall biosynthesis: 71, 25
- Nucleotide interconversion: 60, 29
- Glycolysis/gluconeogenesis: 28, 32
- Pentose phosphate pathway: 20, 18
- Peptide metabolism: 18, 2
- Ubiquinone and other terpenoid-quinone biosynthesis: 15, 1
- Pyruvate metabolism: 14, 14
- Folate metabolism: 14, 8
- Starch and sucrose metabolism: 14, 7
- Fructose and mannose metabolism: 13, 11
- Vitamin B2 metabolism: 12, 11
- Pyrimidine synthesis: 11, 9
- NAD metabolism: 11, 7
- Arginine and proline metabolism: 10, 10
- Fatty acid oxidation: 10, 1
- Aminosugar metabolism: 10, 10
- Citric acid cycle: 10, 11
- Vitamin B12 metabolism: 9, 1
- Respiration: 9, 15
- CoA synthesis: 8, 7
- Methionine and cysteine metabolism: 8, 7
- Pentose and glucuronate interconversions: 6, 6
- Squalene and cholesterol synthesis: 6, 7
- Valine, leucine, and isoleucine metabolism: 6, 2
- Thiamine metabolism: 6, 6
- Galactose metabolism: 5, 8
- Urea cycle: 5, 4
- Alanine and aspartate metabolism: 5, 4
- Glycine, serine, alanine, and threonine metabolism: 5, 5
- Pyrimidine catabolism: 5, 5
- Terpenoid backbone biosynthesis: 5, 3
- Glyoxylate and dicarboxylate metabolism: 5, 3
- Purine catabolism: 4, 6
- Nucleotide salvage pathway: 4, 3
- Glutathione metabolism: 4, 2
- Drug metabolism: 4, 3
- Lysine metabolism: 4, 0
- Cholesterol metabolism: 4, 3
- Heme synthesis: 4, 0
- Glutamate metabolism: 4, 2
- Propanoate metabolism: 3, 3
- Phenylalanine metabolism: 3, 3
- Vitamin B6 metabolism: 3, 2
- Butanoate metabolism: 3, 2
- Benzoate degradation: 2, 2
- Tyrosine metabolism: 2, 3
- Tryptophan metabolism: 2, 2
- Purine synthesis: 2, 1
- Others: 2, 2
- Lipopolysaccharide biosynthesis: 2, 2
- tRNA Charging: 2, 1
- Unassigned: 2, 2
- Plant polysaccharide degradation: 2, 2
- Sulfur metabolism: 2, 4
- Aminobenzoate degradation: 1, 0
- Biotin metabolism: 1, 1
- N-glycan degradation: 1, 0
- Miscellaneous: 1, 0
- N-glycan metabolism: 1, 0
- Nitrogen metabolism: 1, 1
- Oxidative phosphorylation: 1, 1
- Vitamin A metabolism: 1, 3
- ROS detoxification: 1, 1
- CoA catabolism: 1, 1
- Bile acid synthesis: 1, 3
- Reactions with no subsystem: 1, 0

Biomass reaction biomass054: 0.0079397 10-Formyltetrahydrofolate + 0.0079397 2-Demethylmenaquinone 8 + 0.0079397 5-Methyltetrahydrofolate + 0.0079397 acyl carrier protein + 0.0018061 Peptidoglycan polymer (n subunits) + 0.0079397 Adenosylcobalamin + 0.0018061 Anteisoheptadecanoyllipoteichoic acid (n=24), linked, unsubstituted + 0.0018061 Anteisoheptadecanoyllipoteichoic acid (n=24), linked, N-acetyl-D-glucosamine + 0.0018061 Anteisoheptadecanoyllipoteichoic acid (n=24), linked, D-alanine substituted + 0.0018061 Anteisoheptadecanoyllipoteichoic acid (n=24), linked, glucose substituted + 0.26756 L-alanine + 0.0079397 S-Adenosyl-L-methionine + 0.1934 L-arginine + 0.14833 L-asparagine + 0.14833 L-aspartate + 41.2914 ATP + 0.0079397 calcium(2+) + 0.0079397 Chloride + 0.0085871 cardiolipin (tetraoctadecanoyl, n-C18:0) + 0.0085871 cardiolipin (14-methyl-hexadecanoyl, anteiso-C17) + 0.0085871 cardiolipin (15-methyl-hexadecanoyl, iso-C17) + 0.0079397 Coenzyme A + 0.0079397 Co2+ + 0.026124 CTP + 0.0079397 Cu2+ + 0.056954 L-cysteine + 0.017826 dATP + 0.0090523 dCTP + 0.0090523 dGTP + DNA replication + 0.017826 dTTP + 0.0079397 Flavin adenine dinucleotide oxidized + 0.0079397 Fe2+ + 0.0079397 Fe3+ + 0.26101 L-glutamine + 0.26101 L-glutamate + 0.40933 Glycine + 0.0018061 glycerol teichoic acid (n=45), linked, unsubstituted + 0.0018061 glycerol teichoic acid (n=45), linked, D-ala substituted + 0.0018061 glycerol teichoic acid (n=45), linked, glucose substituted + 0.0079397 Reduced glutathione + 0.042403 GTP + 41.257 proton + 0.081948 L-histidine + 0.0018061 Isoheptadecanoyllipoteichoic acid (n=24), linked, unsubstituted + 0.0018061 Isoheptadecanoyllipoteichoic acid (n=24), linked, N-acetyl-D-glucosamine + 0.0018061 Isoheptadecanoyllipoteichoic acid (n=24), linked, D-alanine substituted + 0.0018061 Isoheptadecanoyllipoteichoic acid (n=24), linked, glucose substituted + 0.27043 L-isoleucine + 0.0079397 potassium + 0.34746 L-leucine + 0.3237 L-lysine + 0.1135 L-methionine + 0.0079397 magnesium + 0.0079397 Mn2+ + 0.0079397 Menaquinone 8 + 0.0079397 Nicotinamide adenine dinucleotide + 0.0079397 Nicotinamide adenine dinucleotide phosphate + 0.0085871 phosphatidylethanolamine (dioctadecanoyl, n-C18:0) + 0.0085871 Phosphatidylethanolamine (14-methyl-hexadecanoyl, anteiso-C17) + 0.0085871 Phosphatidylethanolamine (15-methyl-hexadecanoyl, iso-C17) + 0.0085871 Phosphatidylglycerol (dioctadecanoyl, n-C18:0) + 0.0085871 Phosphatidylglycerol (14-methyl-hexadecanoyl, anteiso-C17) + 0.0085871 Phosphatidylglycerol (15-methyl-hexadecanoyl, iso-C17) + 0.17619 L-phenylalanine + 0.0079397 Protoheme + 0.16103 L-proline + Protein biosynthesis + 0.0079397 Putrescine + 0.0079397 Pyridoxal 5-phosphate + 0.0079397 Ubiquinone-8 + 0.0079397 Riboflavin + RNA transcription + 0.21675 L-serine + 0.0079397 Siroheme + 0.0079397 sulfate + 0.0079397 Spermidine + 0.0018061 Stearoyllipoteichoic acid (n=24), linked, unsubstituted + 0.0018061 Stearoyllipoteichoic acid (n=24), linked, N-acetyl-D-glucosamine + 0.0018061 Stearoyllipoteichoic acid (n=24), linked, D-alanine substituted + 0.0018061 Stearoyllipoteichoic acid (n=24), linked, glucose substituted + 0.0018061 minor teichoic acid (acetylgalactosamine glucose phosphate, n=30) + 0.0079397 5,6,7,8-Tetrahydrofolate + 0.0079397 Thiamine diphosphate + 0.18684 L-threonine + 0.054496 L-tryptophan + 0.11104 L-tyrosine + 0.0018061 Undecaprenyl diphosphate + 0.028225 UTP + 0.30772 L-valine + 0.0079397 Zinc => 0.0072242 Peptidoglycan polymer (n-1 subunits) + 41.257 ADP + 0.0079397 apoprotein + Produced biomass + 0.0079397 Cobinamide + 0.0079397 5,6-Dimethylbenzimidazole + 45.354 Water + 41.2491 hydrogenphosphate + 0.1849 Diphosphate